NAD metabolism in Enterococcus faecium E3548
Subsystem of AGORA2 Enterococcus faecium E3548, a genome-scale metabolic model of Enterococcus faecium E3548, version 2.01. It holds 10 reactions and 8 genes.

- ATP + Nicotinamide adenine dinucleotide -> ADP + proton + Nicotinamide adenine dinucleotide phosphate in the cytosol. NAD Kinase (EC 2.7.1.23), encoded by OKS_RS16630.
- dTTP + Nicotinamide adenine dinucleotide -> dTDP + proton + Nicotinamide adenine dinucleotide phosphate in the cytosol. NAD kinase (dTTP) (EC 2.7.1.23), encoded by OKS_RS16630.
- Hydrogen peroxide + proton + Nicotinamide adenine dinucleotide - reduced -> 2 Water + Nicotinamide adenine dinucleotide in the cytosol. NADH peroxidase, encoded by OKS_RS12710.
- hydrogenphosphate + N-Ribosylnicotinamide <-> proton + Nicotinamide + alpha-D-Ribose 1-phosphate in the cytosol. Purine-Nucleoside Phosphorylase (EC 2.4.2.-, 2.4.2.1), encoded by OKS_RS14180 or OKS_RS14175.
- Water + Nicotinamide -> Nicotinate + Ammonium in the cytosol. nicotinamidase (EC 3.5.1.19), encoded by OKS_RS11830.
- proton + Nicotinate + 5-Phospho-alpha-D-ribose 1-diphosphate -> Nicotinate D-ribonucleotide + Diphosphate in the cytosol. NAPRTase (EC 2.4.2.11), encoded by OKS_RS16250.
- ATP + proton + Nicotinate D-ribonucleotide -> Deamino-NAD+ + Diphosphate in the cytosol. Nicotinate-Nucleotide Adenylyltransferase (EC 2.7.7.1, 2.7.7.18), encoded by 1138926.3.2525_4.peg.
- ATP + Deamino-NAD+ + Ammonium -> AMP + proton + Nicotinamide adenine dinucleotide + Diphosphate in the cytosol. NAD synthase (nh3) (EC 6.3.1.5, 6.3.5.1), encoded by 1138926.3.2152.peg.
- 5,6-Dimethylbenzimidazole + Nicotinate D-ribonucleotide -> N1-(5-Phospho-alpha-D-ribosyl)-5,6-dimethylbenzimidazole + proton + Nicotinate in the cytosol. Nicotinate-nucleotide dimethylbenzimidazole phosphoribosyltransferase (EC 2.4.2.21), no gene assigned.
- proton + Nicotinate + alpha-D-Ribose 1-phosphate <-> Nicotinate D-ribonucleoside + hydrogenphosphate in the cytosol. nucleotide phosphatase (EC 2.4.2.1), encoded by OKS_RS14175 or OKS_RS14180.

Genes: OKS_RS16630, 1138926.3.2152.peg, OKS_RS16250, OKS_RS11830, 1138926.3.2525_4.peg, OKS_RS14175, OKS_RS14180, OKS_RS12710